One subsystem of Path2Models BMID000000140966, a genome-scale metabolic model of Chloroflexus aurantiacus (strain ATCC 29366 / DSM 635 / J-10-fl): 4 reactions and 6 genes.
The model assigns no subsystems; reactions are grouped by the KEGG pathway of their KEGG reaction, so a group may be only a fragment of its pathway. Arrows are two-way because the pipeline did not curate directions.

reaction | equation | compartment | EC | gene rule | PMID
D-Ribulose-5-phosphate 3-epimerase | D-xylulose 5-phosphate(2-) <=> D-ribulose 5-phosphate(2-) | intracellular | 5.1.3.1 | Caur_3197 or MetaCyc_GIXU_3246_MONOMER | -
UDP-glucose:NAD+ 6-oxidoreductase | H2O + UDP-D-glucose(2-) + 2 NAD(+) <=> 3 H(+) + 2 NADH(2-) + UDP-alpha-D-glucuronate(3-) | intracellular | 1.1.1.22 | Caur_2850 or MetaCyc_GIXU_2897_MONOMER | -
ATP:L-xylulose 1-phosphotransferase | ATP + L-Xylulose <=> ADP + L-Xylulose 1-phosphate | intracellular | 2.7.1.5 | Caur_2282 | -
2,5-dioxopentanoate:NADP+ 5-oxidoreductase | H2O + NADP(+) + 2,5-dioxopentanoate <=> 2 H(+) + 2-oxoglutarate + NADPH | intracellular | 1.2.1.-, 1.2.1.26, 1.2.1.3 | Caur_1767 | -

Genes: Caur_3197, MetaCyc_GIXU_3246_MONOMER, Caur_2850, MetaCyc_GIXU_2897_MONOMER, Caur_2282, Caur_1767

Subsystem: Pentose and glucuronate interconversions